One subsystem of acIB-AMD-7 (celawson87/reverseEcology), a genome-scale metabolic model of an organism or community that the file does not name: 5 reactions and 6 genes.
The model file names no subsystems; reactions are grouped by the subsystem or pathway that their identifiers have in BiGG, VMH, KEGG or MetaCyc, so a group may be only a fragment of its pathway.

1. 2,5-dioxopentanoate:NADP+ 5-oxidoreductase, EC 1.2.1.26, 1.2.1.3
   H2O + NADP + 2,5-Dioxopentanoate => NADPH + 2-Oxoglutarate + 2 H+  (cytosol)
   Genes: acIB-AMD-7_CDS_1854

2. Xylitol:NAD+ 2-oxidoreductase (D-xylulose-forming), EC 1.1.1.9
   NAD + Xylitol <=> NADH + H+ + D-Lyxulose  (cytosol)
   Genes: acIB-AMD-7_CDS_1661

3. ATP:D-xylulose 5-phosphotransferase, EC 2.7.1.17
   ATP + D-Lyxulose <=> ADP + D-Xylulose5-phosphate  (cytosol)
   Genes: acIB-AMD-7_CDS_1115 or acIB-AMD-7_CDS_1914

4. UTP:alpha-D-glucose-1-phosphate uridylyltransferase, EC 2.7.7.9
   UTP + Glucose-1-phosphate <=> PPi + UDP-glucose  (cytosol)
   Genes: acIB-AMD-7_CDS_1614

5. UDPglucose:NAD+ oxidoreductase, EC 1.1.1.22
   H2O + 2 NAD + UDP-glucose <=> 2 NADH + 3 H+ + UDPglucuronate  (cytosol)
   Genes: acIB-AMD-7_CDS_980

Genes: acIB-AMD-7_CDS_1115, acIB-AMD-7_CDS_1914, acIB-AMD-7_CDS_1854, acIB-AMD-7_CDS_1661, acIB-AMD-7_CDS_980, acIB-AMD-7_CDS_1614

Subsystem: Pentose and glucuronate interconversions